Histidine metabolism in Streptococcus agalactiae GB00901
Subsystem of AGORA2 Streptococcus agalactiae GB00901, a genome-scale metabolic model of Streptococcus agalactiae GB00901, version 2.01. It holds 13 reactions and 6 genes.

1. ATP phosphoribosyltransferase (ATPPRT), EC 2.4.2.17
   ATP + 5-Phospho-alpha-D-ribose 1-diphosphate → Diphosphate + 1-(5-Phosphoribosyl)-ATP  (cytosol)

2. phosphoribosyl-ATP pyrophosphatase (PRATPP), EC 3.6.1.31
   H2O + 1-(5-Phosphoribosyl)-ATP → H+ + Diphosphate + 1-(5-Phosphoribosyl)-AMP  (cytosol)

3. phosphoribosyl-AMP cyclohydrolase (PRAMPC), EC 3.5.4.19
   H2O + 1-(5-Phosphoribosyl)-AMP → 1-(5-Phosphoribosyl)-5-[(5-phosphoribosylamino)methylideneamino]imidazole-4-carboxamide  (cytosol)

4. 1-(5-phosphoribosyl)-5-[(5-phosphoribosylamino)methylideneamino)imidazole-4-carboxamide isomerase (PRMICI), EC 5.3.1.16
   1-(5-Phosphoribosyl)-5-[(5-phosphoribosylamino)methylideneamino]imidazole-4-carboxamide ⇌ 5-[(5-phospho-1-deoxyribulos-1-ylamino)methylideneamino]-1-(5-phosphoribosyl)imidazole-4-carboxamide  (cytosol)

5. Imidazole-glycerol-3-phosphate synthase (IG3PS), EC 2.4.2.-
   L-glutamine + 5-[(5-phospho-1-deoxyribulos-1-ylamino)methylideneamino]-1-(5-phosphoribosyl)imidazole-4-carboxamide → 5-Amino-1-(5-Phospho-D-ribosyl)imidazole-4-carboxamide + D-erythro-1-(Imidazol-4-yl)glycerol 3-phosphate + L-glutamate + H+  (cytosol)

6. imidazoleglycerol-phosphate dehydratase (IGPDH), EC 4.2.1.19
   D-erythro-1-(Imidazol-4-yl)glycerol 3-phosphate → H2O + 3-(Imidazol-4-yl)-2-oxopropyl phosphate  (cytosol)

7. Histidinol-phosphate aminotransferase (EC 2.6.1.9) (HSTPTr)
   2-Oxoglutarate + L-Histidinol phosphate ⇌ L-glutamate + 3-(Imidazol-4-yl)-2-oxopropyl phosphate  (cytosol)

8. formimidoylglutamase (FGLU), EC 3.5.3.8
   N-Formimidoyl-L-glutamate + H2O + H+ → Formamide + L-glutamate  (cytosol)
   Genes: SAG0353_RS118665

9. histidinol-phosphatase (HISTP), EC 3.1.3.15
   H2O + L-Histidinol phosphate → L-Histidinol + phosphate  (cytosol)
   Genes: 1154944.3.2093_11.peg

10. histidinol dehydrogenase (HISTD), EC 1.1.1.23
   H2O + L-Histidinol + 2 NAD+ → 3 H+ + L-histidine + 2 NADH  (cytosol)

11. Histidine Decarboxylase (HISDC), EC 4.1.1.22, 4.1.1.28
   H+ + L-histidine → CO2 + Histamine  (cytosol)
   Genes: WP_000019267.1 or SAG0353_RS117760

12. Imidazole Acetaldeyde Dehydrogenase (IMACTD), EC 1.2.1.3
   H2O + imidazole-4-acetaldehyde + NAD+ → 2 H+ + imidazol-4-ylacetate + NADH  (cytosol)
   Genes: WP_000323650.1

13. N-Formyl-L-aspartate amidohydrolase (NFASPAH)
   H2O + N-Formyl-L-aspartate ⇌ L-aspartate + Formate  (cytosol)
   Genes: SAG0353_RS121415

Genes: SAG0353_RS118665, WP_000019267.1, SAG0353_RS117760, 1154944.3.2093_11.peg, WP_000323650.1, SAG0353_RS121415